Metabolic pathways - Acidovorax sp. JS42 (part 2 of 8)
KEGG pathway ajs01100
Organism: Acidovorax sp. JS42 (Prokaryotes > Bacteria > Betaproteobacteria > Acidovorax)
The steps and any description are KEGG's general ones. This genome's genes are matched to them by orthology.

## Valine/isoleucine biosynthesis, pyruvate => valine / 2-oxobutanoate => isoleucine (module M00019, complete in this genome)
Step 5: 3-Methyl-2-oxobutanoic acid <=> L-Valine. L-Valine + 2-Oxoglutarate <=> 3-Methyl-2-oxobutanoic acid + L-Glutamate (R01214, EC 2.6.1.42). Catalysed by branched-chain amino acid aminotransferase: Ajs_0182.
Step 6: New starting compound: 2-Oxobutanoate <=> (S)-2-Aceto-2-hydroxybutanoate. Pyruvate + 2-Oxobutanoate <=> (S)-2-Aceto-2-hydroxybutanoate + CO2 (R08648, EC 2.2.1.6). Catalysed by acetolactate synthase I/II/III large subunit: Ajs_1769, Ajs_2520, Ajs_3488; acetolactate synthase I/III small subunit: Ajs_1770.
Step 7: (S)-2-Aceto-2-hydroxybutanoate <=> (R)-3-Hydroxy-3-methyl-2-oxopentanoate (R05069, EC 1.1.1.86). Catalysed by ketol-acid reductoisomerase: Ajs_1771.
Step 8: (R)-3-Hydroxy-3-methyl-2-oxopentanoate => (R)-2,3-Dihydroxy-3-methylpentanoate. (R)-2,3-Dihydroxy-3-methylpentanoate + NADP+ <=> (R)-3-Hydroxy-3-methyl-2-oxopentanoate + NADPH + H+ (R05068, EC 1.1.1.86). Catalysed by ketol-acid reductoisomerase: Ajs_1771.
Step 9: (R)-2,3-Dihydroxy-3-methylpentanoate <=> (S)-3-Methyl-2-oxopentanoic acid. (R)-2,3-Dihydroxy-3-methylpentanoate <=> (S)-3-Methyl-2-oxopentanoic acid + H2O (R05070, EC 4.2.1.9). Catalysed by dihydroxy-acid dehydratase: Ajs_1071, Ajs_1072.
Step 10: (S)-3-Methyl-2-oxopentanoic acid <=> L-Isoleucine. L-Isoleucine + 2-Oxoglutarate <=> (S)-3-Methyl-2-oxopentanoic acid + L-Glutamate (R02199, EC 2.6.1.42). Catalysed by branched-chain amino acid aminotransferase: Ajs_0182.

## Glycolysis (Embden-Meyerhof pathway), glucose => pyruvate (module M00001, complete in this genome)
Step 1: alpha-D-Glucose <=> alpha-D-Glucose 6-phosphate. ATP + alpha-D-Glucose <=> ADP + alpha-D-Glucose 6-phosphate (R01786, EC 2.7.1.2). Catalysed by glucokinase: Ajs_0500.
Step 2: alpha-D-Glucose 6-phosphate <=> D-Fructose 6-phosphate (R13199, EC 5.3.1.9). Catalysed by glucose-6-phosphate isomerase: Ajs_0697.
Step 3: D-Fructose 6-phosphate <=> D-Fructose 1,6-bisphosphate. ATP + D-Fructose 6-phosphate <=> ADP + D-Fructose 1,6-bisphosphate (R00756, EC 2.7.1.11). Catalysed by ATP-dependent phosphofructokinase / diphosphate-dependent phosphofructokinase: Ajs_3260.
Step 4: D-Fructose 1,6-bisphosphate <=> Glycerone phosphate + D-Glyceraldehyde 3-phosphate (R01068, EC 4.1.2.13). Catalysed by fructose-bisphosphate aldolase, class II: Ajs_3955.
Step 5: Glycerone phosphate <=> D-Glyceraldehyde 3-phosphate. D-Glyceraldehyde 3-phosphate <=> Glycerone phosphate (R01015, EC 5.3.1.1). Catalysed by triosephosphate isomerase (TIM): Ajs_0955.
Step 6: D-Glyceraldehyde 3-phosphate <=> 3-Phospho-D-glyceroyl phosphate. D-Glyceraldehyde 3-phosphate + Orthophosphate + NAD+ <=> 3-Phospho-D-glyceroyl phosphate + NADH + H+ (R01061, EC 1.2.1.12, 1.2.1.59). Catalysed by glyceraldehyde 3-phosphate dehydrogenase (phosphorylating): Ajs_3960; glyceraldehyde-3-phosphate dehydrogenase (NAD(P)+) (phosphorylating): Ajs_2165, Ajs_2680. Alternatively: D-Glyceraldehyde 3-phosphate + Orthophosphate + NADP+ <=> 3-Phospho-D-glyceroyl phosphate + NADPH + H+ (R01063, EC 1.2.1.59). Catalysed by glyceraldehyde-3-phosphate dehydrogenase (NAD(P)+) (phosphorylating): Ajs_2165, Ajs_2680.
Step 7: 3-Phospho-D-glyceroyl phosphate <=> 3-Phospho-D-glycerate. ATP + 3-Phospho-D-glycerate <=> ADP + 3-Phospho-D-glyceroyl phosphate (R01512, EC 2.7.2.3). Catalysed by phosphoglycerate kinase: Ajs_4056.
Step 8: 3-Phospho-D-glycerate <=> 2-Phospho-D-glycerate. 2-Phospho-D-glycerate <=> 3-Phospho-D-glycerate (R01518, EC 5.4.2.11). Catalysed by 2,3-bisphosphoglycerate-dependent phosphoglycerate mutase: Ajs_3505; 2,3-bisphosphoglycerate-dependent phosphoglycerate mutase: Ajs_0491.
Step 9: 2-Phospho-D-glycerate <=> Phosphoenolpyruvate. 2-Phospho-D-glycerate <=> Phosphoenolpyruvate + H2O (R00658, EC 4.2.1.11). Catalysed by enolase 1/2/3: Ajs_0997.
Step 10: Phosphoenolpyruvate <=> Pyruvate. ATP + Pyruvate <=> ADP + Phosphoenolpyruvate (R00200, EC 2.7.1.40). Catalysed by pyruvate kinase: Ajs_3956.

## Heme biosynthesis, plants and bacteria, glutamate => heme (module M00121, complete in this genome)
Step 1: L-Glutamate <=> L-Glutamyl-tRNA(Glu). tRNA(Glu) + L-Glutamate + ATP <=> L-Glutamyl-tRNA(Glu) + Diphosphate + AMP (R05578, EC 6.1.1.17). Catalysed by glutamyl-tRNA synthetase: Ajs_2734.
Step 2: L-Glutamyl-tRNA(Glu) <=> (S)-4-Amino-5-oxopentanoate. L-Glutamyl-tRNA(Glu) + NADPH + H+ <=> (S)-4-Amino-5-oxopentanoate + tRNA(Glu) + NADP+ (R04109, EC 1.2.1.70). Catalysed by glutamyl-tRNA reductase: Ajs_0852.
Step 3: (S)-4-Amino-5-oxopentanoate <=> 5-Aminolevulinate. 5-Aminolevulinate <=> (S)-4-Amino-5-oxopentanoate (R02272, EC 5.4.3.8). Catalysed by glutamate-1-semialdehyde 2,1-aminomutase: Ajs_3581.
Step 4: 5-Aminolevulinate <=> Porphobilinogen. 2 5-Aminolevulinate <=> Porphobilinogen + 2 H2O (R00036, EC 4.2.1.24). Catalysed by porphobilinogen synthase: Ajs_0266.
Step 5: Porphobilinogen <=> Hydroxymethylbilane. 4 Porphobilinogen + H2O <=> Hydroxymethylbilane + 4 Ammonia (R00084, EC 2.5.1.61). Catalysed by hydroxymethylbilane synthase: Ajs_2890.
Step 6: Hydroxymethylbilane <=> Uroporphyrinogen III. Hydroxymethylbilane <=> Uroporphyrinogen III + H2O (R03165, EC 4.2.1.75). Catalysed by uroporphyrinogen-III synthase: Ajs_2891.
Step 7: Uroporphyrinogen III <=> Coproporphyrinogen III. Uroporphyrinogen III <=> Coproporphyrinogen III + 4 CO2 (R03197, EC 4.1.1.37). Catalysed by uroporphyrinogen decarboxylase: Ajs_3861.
Step 8: Coproporphyrinogen III <=> Protoporphyrinogen IX. Coproporphyrinogen III + Oxygen <=> Protoporphyrinogen IX + 2 CO2 + 2 H2O (R03220, EC 1.3.3.3). Catalysed by coproporphyrinogen III oxidase: Ajs_1900. Alternatively: Coproporphyrinogen III + 2 S-Adenosyl-L-methionine <=> Protoporphyrinogen IX + 2 CO2 + 2 L-Methionine + 2 5'-Deoxyadenosine (R06895, EC 1.3.98.3). Catalysed by oxygen-independent coproporphyrinogen III oxidase: Ajs_1092.
Step 9: Protoporphyrinogen IX <=> Protoporphyrin. Protoporphyrinogen IX + 3 Acceptor <=> Protoporphyrin + 3 Reduced acceptor (R12605, EC 1.3.99.-). Catalysed by protoporphyrinogen IX oxidase: Ajs_0268.
Step 10: Protoporphyrin <=> Heme. Protoporphyrin + Fe2+ <=> Heme + 2 H+ (R00310, EC 4.98.1.1). Catalysed by protoporphyrin/coproporphyrin ferrochelatase: Ajs_1652.

## Gluconeogenesis, oxaloacetate => fructose-6P (module M00003, complete in this genome)
Step 1: Oxaloacetate <=> Phosphoenolpyruvate. GTP + Oxaloacetate <=> GDP + Phosphoenolpyruvate + CO2 (R00431, EC 4.1.1.32). Catalysed by phosphoenolpyruvate carboxykinase (GTP): Ajs_0078. Alternatively: ITP + Oxaloacetate <=> IDP + Phosphoenolpyruvate + CO2 (R00726, EC 4.1.1.32). Catalysed by phosphoenolpyruvate carboxykinase (GTP): Ajs_0078.
Step 2: Phosphoenolpyruvate <=> 2-Phospho-D-glycerate. Reaction R00658 (Ajs_0997), as in step 9 of module M00001.
Step 3: 2-Phospho-D-glycerate <=> 3-Phospho-D-glycerate. Reaction R01518 (Ajs_3505, Ajs_0491), as in step 8 of module M00001.
Step 4: 3-Phospho-D-glycerate <=> 3-Phospho-D-glyceroyl phosphate. Reaction R01512 (Ajs_4056), as in step 7 of module M00001.
Step 5: 3-Phospho-D-glyceroyl phosphate <=> D-Glyceraldehyde 3-phosphate. Reaction R01061 (Ajs_3960, Ajs_2165, Ajs_2680), as in step 6 of module M00001. Alternatively: Reaction R01063 (Ajs_2165, Ajs_2680), as in step 6 of module M00001.
Step 6: D-Glyceraldehyde 3-phosphate <=> Glycerone phosphate. Reaction R01015 (Ajs_0955), as in step 5 of module M00001.
Step 7: Glycerone phosphate + D-Glyceraldehyde 3-phosphate <=> D-Fructose 1,6-bisphosphate. Reaction R01068 (Ajs_3955), as in step 4 of module M00001.
Step 8: D-Fructose 1,6-bisphosphate <=> D-Fructose 6-phosphate. D-Fructose 1,6-bisphosphate + H2O <=> D-Fructose 6-phosphate + Orthophosphate (R00762, EC 3.1.3.11). Catalysed by fructose-1,6-bisphosphatase I: Ajs_2760.

## Lysine biosynthesis, succinyl-DAP pathway, aspartate => lysine (module M00016, complete in this genome)
Step 1: L-Aspartate <=> 4-Phospho-L-aspartate. ATP + L-Aspartate <=> ADP + 4-Phospho-L-aspartate (R00480, EC 2.7.2.4). Catalysed by aspartate kinase: Ajs_1628.
Step 2: 4-Phospho-L-aspartate <=> L-Aspartate 4-semialdehyde. L-Aspartate 4-semialdehyde + Orthophosphate + NADP+ <=> 4-Phospho-L-aspartate + NADPH + H+ (R02291, EC 1.2.1.11). Catalysed by aspartate-semialdehyde dehydrogenase: Ajs_3235.
Step 3: L-Aspartate 4-semialdehyde <=> (2S,4S)-4-Hydroxy-2,3,4,5-tetrahydrodipicolinate. L-Aspartate 4-semialdehyde + Pyruvate <=> (2S,4S)-4-Hydroxy-2,3,4,5-tetrahydrodipicolinate + H2O (R10147, EC 4.3.3.7). Catalysed by 4-hydroxy-tetrahydrodipicolinate synthase: Ajs_1010.
Step 4: (2S,4S)-4-Hydroxy-2,3,4,5-tetrahydrodipicolinate <=> 2,3,4,5-Tetrahydrodipicolinate. 2,3,4,5-Tetrahydrodipicolinate + NAD+ + H2O <=> (2S,4S)-4-Hydroxy-2,3,4,5-tetrahydrodipicolinate + NADH + H+ (R04198, EC 1.17.1.8). Catalysed by 4-hydroxy-tetrahydrodipicolinate reductase: Ajs_3922. Alternatively: 2,3,4,5-Tetrahydrodipicolinate + NADP+ + H2O <=> (2S,4S)-4-Hydroxy-2,3,4,5-tetrahydrodipicolinate + NADPH + H+ (R04199, EC 1.17.1.8). Catalysed by 4-hydroxy-tetrahydrodipicolinate reductase: Ajs_3922.
Step 5: 2,3,4,5-Tetrahydrodipicolinate <=> N-Succinyl-2-L-amino-6-oxoheptanedioate. Succinyl-CoA + 2,3,4,5-Tetrahydrodipicolinate + H2O <=> CoA + N-Succinyl-2-L-amino-6-oxoheptanedioate (R04365, EC 2.3.1.117). Catalysed by 2,3,4,5-tetrahydropyridine-2,6-dicarboxylate N-succinyltransferase: Ajs_2067.
Step 6: N-Succinyl-2-L-amino-6-oxoheptanedioate <=> N-Succinyl-LL-2,6-diaminoheptanedioate. N-Succinyl-LL-2,6-diaminoheptanedioate + 2-Oxoglutarate <=> N-Succinyl-2-L-amino-6-oxoheptanedioate + L-Glutamate (R04475, EC 2.6.1.17). Catalysed by acetylornithine/N-succinyldiaminopimelate aminotransferase: Ajs_3002; N-succinyldiaminopimelate aminotransferase: Ajs_2066.
Step 7: N-Succinyl-LL-2,6-diaminoheptanedioate <=> LL-2,6-Diaminoheptanedioate. N-Succinyl-LL-2,6-diaminoheptanedioate + H2O <=> Succinate + LL-2,6-Diaminoheptanedioate (R02734, EC 3.5.1.18). Catalysed by succinyl-diaminopimelate desuccinylase: Ajs_2069.
Step 8: LL-2,6-Diaminoheptanedioate <=> meso-2,6-Diaminoheptanedioate (R02735, EC 5.1.1.7). Catalysed by diaminopimelate epimerase: Ajs_3688.
Step 9: meso-2,6-Diaminoheptanedioate <=> L-Lysine. meso-2,6-Diaminoheptanedioate <=> L-Lysine + CO2 (R00451, EC 4.1.1.20). Catalysed by diaminopimelate decarboxylase: Ajs_0716.

## Cobalamin biosynthesis, cobyrinate a,c-diamide => cobalamin (module M00122, complete in this genome)
Step 1: Cob(II)yrinate a,c diamide <=> Adenosyl cobyrinate a,c diamide. 2 ATP + 2 Cob(II)yrinate a,c diamide + [Reduced NADPH---hemoprotein reductase] <=> 2 Triphosphate + 2 Adenosyl cobyrinate a,c diamide + [Oxidized NADPH---hemoprotein reductase] (R12184, EC 2.5.1.17). Catalysed by cob(I)alamin adenosyltransferase: Ajs_0043; cob(I)alamin adenosyltransferase: Ajs_1102.
Step 2: Adenosyl cobyrinate a,c diamide <=> Adenosyl cobyrinate hexaamide. Adenosyl cobyrinate a,c diamide + 4 L-Glutamine + 4 ATP + 4 H2O <=> Adenosyl cobyrinate hexaamide + 4 L-Glutamate + 4 Orthophosphate + 4 ADP (R05225, EC 6.3.5.10). Catalysed by adenosylcobyric acid synthase: Ajs_3178.
Step 3: Adenosyl cobyrinate hexaamide <=> Adenosyl cobinamide. ATP + Adenosyl cobyrinate hexaamide + (R)-1-Aminopropan-2-ol <=> ADP + Orthophosphate + Adenosyl cobinamide (R07302, EC 6.3.1.10). Catalysed by adenosylcobinamide-phosphate synthase: Ajs_3180, Ajs_3350.
Step 4: Adenosyl cobinamide <=> Adenosyl cobinamide phosphate. Adenosyl cobinamide + ATP <=> Adenosyl cobinamide phosphate + ADP (R05221, EC 2.7.1.156). Catalysed by adenosylcobinamide kinase / adenosylcobinamide-phosphate guanylyltransferase: Ajs_1098. Alternatively: Adenosyl cobinamide + GTP <=> Adenosyl cobinamide phosphate + GDP (R06558, EC 2.7.1.156). Catalysed by adenosylcobinamide kinase / adenosylcobinamide-phosphate guanylyltransferase: Ajs_1098.
* Alternative to steps 3-4: Adenosyl cobyrinate hexaamide <=> Adenosyl cobinamide phosphate. Adenosyl cobyrinate hexaamide + D-1-Aminopropan-2-ol O-phosphate + ATP <=> Adenosyl cobinamide phosphate + ADP + Orthophosphate (R06529, EC 6.3.1.10). Catalysed by adenosylcobinamide-phosphate synthase: Ajs_3180, Ajs_3350.
Step 5: Adenosyl cobinamide phosphate <=> Adenosine-GDP-cobinamide. Adenosyl cobinamide phosphate + GTP <=> Adenosine-GDP-cobinamide + Diphosphate (R05222, EC 2.7.7.62). Catalysed by adenosylcobinamide kinase / adenosylcobinamide-phosphate guanylyltransferase: Ajs_1098.
Step 6: New starting compound: Dimethylbenzimidazole <=> N1-(5-Phospho-alpha-D-ribosyl)-5,6-dimethylbenzimidazole. Nicotinate D-ribonucleotide + Dimethylbenzimidazole <=> Nicotinate + N1-(5-Phospho-alpha-D-ribosyl)-5,6-dimethylbenzimidazole + H+ (R04148, EC 2.4.2.21). Catalysed by nicotinate-nucleotide--dimethylbenzimidazole phosphoribosyltransferase: Ajs_3176.
Step 7: N1-(5-Phospho-alpha-D-ribosyl)-5,6-dimethylbenzimidazole <=> alpha-Ribazole. N1-(5-Phospho-alpha-D-ribosyl)-5,6-dimethylbenzimidazole + H2O <=> alpha-Ribazole + Orthophosphate (R04594, EC 3.1.3.73). Catalysed by alpha-ribazole phosphatase: Ajs_0677.
Step 8: Adenosine-GDP-cobinamide + alpha-Ribazole <=> Cobamide coenzyme. Cobamide coenzyme + GMP <=> Adenosine-GDP-cobinamide + alpha-Ribazole (R05223, EC 2.7.8.26). Catalysed by adenosylcobinamide-GDP ribazoletransferase: Ajs_0678.

## Riboflavin biosynthesis, plants and bacteria, GTP => riboflavin/FMN/FAD (module M00125, complete in this genome)
Step 1: GTP <=> 2,5-Diamino-6-(5-phospho-D-ribosylamino)pyrimidin-4(3H)-one. GTP + 4 H2O <=> Formate + 2,5-Diamino-6-(5-phospho-D-ribosylamino)pyrimidin-4(3H)-one + 2 Orthophosphate (R00425, EC 3.5.4.25). Catalysed by 3,4-dihydroxy 2-butanone 4-phosphate synthase / GTP cyclohydrolase II: Ajs_2766.
Step 2: 2,5-Diamino-6-(5-phospho-D-ribosylamino)pyrimidin-4(3H)-one <=> 5-Amino-6-(5'-phosphoribosylamino)uracil. 2,5-Diamino-6-(5-phospho-D-ribosylamino)pyrimidin-4(3H)-one + H2O <=> 5-Amino-6-(5'-phosphoribosylamino)uracil + Ammonia (R03459, EC 3.5.4.26). Catalysed by diaminohydroxyphosphoribosylaminopyrimidine deaminase / 5-amino-6-(5-phosphoribosylamino)uracil reductase: Ajs_3190.
Step 3: 5-Amino-6-(5'-phosphoribosylamino)uracil <=> 5-Amino-6-(5'-phospho-D-ribitylamino)uracil. 5-Amino-6-(5'-phospho-D-ribitylamino)uracil + NADP+ <=> 5-Amino-6-(5'-phosphoribosylamino)uracil + NADPH + H+ (R03458, EC 1.1.1.193). Catalysed by diaminohydroxyphosphoribosylaminopyrimidine deaminase / 5-amino-6-(5-phosphoribosylamino)uracil reductase: Ajs_3190.
Step 4: 5-Amino-6-(5'-phospho-D-ribitylamino)uracil <=> 5-Amino-6-(1-D-ribitylamino)uracil. 5-Amino-6-(5'-phospho-D-ribitylamino)uracil + H2O <=> 5-Amino-6-(1-D-ribitylamino)uracil + Orthophosphate (R07280, EC 3.1.3.104). Catalysed by FMN hydrolase / 5-amino-6-(5-phospho-D-ribitylamino)uracil phosphatase: Ajs_1653.
Step 5: New starting compound: D-Ribulose 5-phosphate <=> L-3,4-Dihydroxybutan-2-one 4-phosphate. D-Ribulose 5-phosphate <=> L-3,4-Dihydroxybutan-2-one 4-phosphate + Formate (R07281, EC 4.1.99.12). Catalysed by 3,4-dihydroxy 2-butanone 4-phosphate synthase: Ajs_2261; 3,4-dihydroxy 2-butanone 4-phosphate synthase / GTP cyclohydrolase II: Ajs_2766.
Step 6: 5-Amino-6-(1-D-ribitylamino)uracil + L-3,4-Dihydroxybutan-2-one 4-phosphate <=> 6,7-Dimethyl-8-(D-ribityl)lumazine. 5-Amino-6-(1-D-ribitylamino)uracil + L-3,4-Dihydroxybutan-2-one 4-phosphate <=> 6,7-Dimethyl-8-(D-ribityl)lumazine + 2 H2O + Orthophosphate (R04457, EC 2.5.1.78). Catalysed by 6,7-dimethyl-8-ribityllumazine synthase: Ajs_2767.
Step 7: 6,7-Dimethyl-8-(D-ribityl)lumazine <=> Riboflavin. 2 6,7-Dimethyl-8-(D-ribityl)lumazine <=> Riboflavin + 5-Amino-6-(1-D-ribitylamino)uracil (R00066, EC 2.5.1.9). Catalysed by riboflavin synthase: Ajs_4077.
Step 8: Riboflavin <=> FMN. ATP + Riboflavin <=> ADP + FMN (R00549, EC 2.7.1.26). Catalysed by riboflavin kinase / FMN adenylyltransferase: Ajs_3398.
Step 9: FMN <=> FAD. ATP + FMN <=> Diphosphate + FAD (R00161, EC 2.7.7.2). Catalysed by riboflavin kinase / FMN adenylyltransferase: Ajs_3398.

## Histidine biosynthesis, PRPP => histidine (module M00026, complete in this genome)
Step 1: 5-Phospho-alpha-D-ribose 1-diphosphate <=> 1-(5-Phospho-D-ribosyl)-ATP. 1-(5-Phospho-D-ribosyl)-ATP + Diphosphate <=> ATP + 5-Phospho-alpha-D-ribose 1-diphosphate (R01071, EC 2.4.2.17). Catalysed by ATP phosphoribosyltransferase: Ajs_0759; ATP phosphoribosyltransferase regulatory subunit: Ajs_1180.
Step 2: 1-(5-Phospho-D-ribosyl)-ATP <=> Phosphoribosyl-AMP. 1-(5-Phospho-D-ribosyl)-ATP + H2O <=> Phosphoribosyl-AMP + Diphosphate (R04035, EC 3.6.1.31). Catalysed by phosphoribosyl-ATP pyrophosphohydrolase: Ajs_0777.
Step 3: Phosphoribosyl-AMP <=> 5-(5-Phospho-D-ribosylaminoformimino)-1-(5-phosphoribosyl)-imidazole-4-carboxamide. Phosphoribosyl-AMP + H2O <=> 5-(5-Phospho-D-ribosylaminoformimino)-1-(5-phosphoribosyl)-imidazole-4-carboxamide (R04037, EC 3.5.4.19). Catalysed by phosphoribosyl-AMP cyclohydrolase: Ajs_0776.
Step 4: 5-(5-Phospho-D-ribosylaminoformimino)-1-(5-phosphoribosyl)-imidazole-4-carboxamide <=> N-(5'-Phospho-D-1'-ribulosylformimino)-5-amino-1-(5''-phospho-D-ribosyl)-4-imidazolecarboxamide (R04640, EC 5.3.1.16). Catalysed by phosphoribosylformimino-5-aminoimidazole carboxamide ribotide isomerase: Ajs_0765.
Step 5: N-(5'-Phospho-D-1'-ribulosylformimino)-5-amino-1-(5''-phospho-D-ribosyl)-4-imidazolecarboxamide <=> D-erythro-1-(Imidazol-4-yl)glycerol 3-phosphate. N-(5'-Phospho-D-1'-ribulosylformimino)-5-amino-1-(5''-phospho-D-ribosyl)-4-imidazolecarboxamide + L-Glutamine <=> D-erythro-1-(Imidazol-4-yl)glycerol 3-phosphate + 1-(5'-Phosphoribosyl)-5-amino-4-imidazolecarboxamide + L-Glutamate (R04558, EC 4.3.2.10). Catalysed by imidazole glycerol-phosphate synthase subunit HisF: Ajs_0775; imidazole glycerol-phosphate synthase subunit HisH: Ajs_0764.
Step 6: D-erythro-1-(Imidazol-4-yl)glycerol 3-phosphate <=> 3-(Imidazol-4-yl)-2-oxopropyl phosphate. D-erythro-1-(Imidazol-4-yl)glycerol 3-phosphate <=> 3-(Imidazol-4-yl)-2-oxopropyl phosphate + H2O (R03457, EC 4.2.1.19). Catalysed by imidazoleglycerol-phosphate dehydratase: Ajs_0763.
Step 7: 3-(Imidazol-4-yl)-2-oxopropyl phosphate <=> L-Histidinol phosphate. L-Histidinol phosphate + 2-Oxoglutarate <=> 3-(Imidazol-4-yl)-2-oxopropyl phosphate + L-Glutamate (R03243, EC 2.6.1.9). Catalysed by histidinol-phosphate aminotransferase: Ajs_0762, Ajs_3179.
Step 8: L-Histidinol phosphate <=> L-Histidinol. Reaction R03013. No gene is listed for this step.
Step 9: L-Histidinol <=> L-Histidinal. L-Histidinol + NAD+ <=> L-Histidinal + NADH + H+ (R03012, EC 1.1.1.23). Catalysed by histidinol dehydrogenase: Ajs_0760.
Step 10: L-Histidinal <=> L-Histidine. L-Histidinal + H2O + NAD+ <=> L-Histidine + NADH + H+ (R01163, EC 1.1.1.23). Catalysed by histidinol dehydrogenase: Ajs_0760.

## Deoxyribonucleotide biosynthesis, ADP/GDP/CDP/UDP => dATP/dGTP/dCTP/dUTP (module M00053, complete in this genome)
Step 1: ADP <=> dADP. dADP + Thioredoxin disulfide + H2O <=> Thioredoxin + ADP (R02017, EC 1.17.4.1). Catalysed by ribonucleoside-diphosphate reductase alpha chain: Ajs_0431, Ajs_3632; ribonucleoside-diphosphate reductase beta chain: Ajs_3633.
Step 2: dADP <=> dATP. ATP + dADP <=> ADP + dATP (R01137, EC 2.7.4.6). Catalysed by nucleoside-diphosphate kinase: Ajs_1166.
Step 3: New starting compound: GDP <=> dGDP. dGDP + Thioredoxin disulfide + H2O <=> GDP + Thioredoxin (R02019, EC 1.17.4.1). Catalysed by ribonucleoside-diphosphate reductase alpha chain: Ajs_0431, Ajs_3632; ribonucleoside-diphosphate reductase beta chain: Ajs_3633.
Step 4: dGDP <=> dGTP. ATP + dGDP <=> ADP + dGTP (R01857, EC 2.7.4.6). Catalysed by nucleoside-diphosphate kinase: Ajs_1166.
Step 5: New starting compound: CDP <=> dCDP. dCDP + Thioredoxin disulfide + H2O <=> Thioredoxin + CDP (R02024, EC 1.17.4.1). Catalysed by ribonucleoside-diphosphate reductase alpha chain: Ajs_0431, Ajs_3632; ribonucleoside-diphosphate reductase beta chain: Ajs_3633.
Step 6: dCDP <=> dCTP. ATP + dCDP <=> ADP + dCTP (R02326, EC 2.7.4.6). Catalysed by nucleoside-diphosphate kinase: Ajs_1166.
Step 7: New starting compound: UDP <=> dUDP. dUDP + Thioredoxin disulfide + H2O <=> Thioredoxin + UDP (R02018, EC 1.17.4.1). Catalysed by ribonucleoside-diphosphate reductase alpha chain: Ajs_0431, Ajs_3632; ribonucleoside-diphosphate reductase beta chain: Ajs_3633.
Step 8: dUDP <=> dUTP. ATP + dUDP <=> ADP + dUTP (R02331, EC 2.7.4.6). Catalysed by nucleoside-diphosphate kinase: Ajs_1166.

## Methylcitrate cycle (module M00982, complete in this genome)
Step 1: Oxaloacetate + Propanoyl-CoA <=> 2-Methylcitrate. 2-Methylcitrate + CoA <=> Propanoyl-CoA + Oxaloacetate + H2O (R00931, EC 2.3.3.5). Catalysed by 2-methylcitrate synthase: Ajs_1635.
Step 2: 2-Methylcitrate <=> 2-Methyl-trans-aconitate. 2-Methylcitrate <=> 2-Methyl-trans-aconitate + H2O (R11263, EC 4.2.1.117). Catalysed by 2-methylcitrate dehydratase (2-methyl-trans-aconitate forming): Ajs_1634.
Step 3: 2-Methyl-trans-aconitate <=> (Z)-But-2-ene-1,2,3-tricarboxylate (R11264, EC 5.3.3.-). Catalysed by 2-methylaconitate isomerase: Ajs_1633.
Step 4: (Z)-But-2-ene-1,2,3-tricarboxylate <=> (2S,3R)-3-Hydroxybutane-1,2,3-tricarboxylate. (2S,3R)-3-Hydroxybutane-1,2,3-tricarboxylate <=> (Z)-But-2-ene-1,2,3-tricarboxylate + H2O (R04425, EC 4.2.1.99). Catalysed by aconitate hydratase 2 / 2-methylisocitrate dehydratase: Ajs_2787; aconitate hydratase A / 2-methylisocitrate dehydratase: Ajs_1145.
Step 5: (2S,3R)-3-Hydroxybutane-1,2,3-tricarboxylate <=> Succinate. (2S,3R)-3-Hydroxybutane-1,2,3-tricarboxylate <=> Pyruvate + Succinate (R00409, EC 4.1.3.30). Catalysed by isocitrate/methylisocitrate lyase: Ajs_2401.
Step 6: Succinate <=> Fumarate. Reaction R02164 (Ajs_2795, Ajs_2796, Ajs_2793, Ajs_2794), as in step 8 of module M00009.
Step 7: Fumarate <=> (S)-Malate. Reaction R01082 (Ajs_1056, Ajs_1057), as in step 9 of module M00009.
Step 8: (S)-Malate <=> Oxaloacetate. Reaction R00342 (Ajs_2791), as in step 10 of module M00009.

## Shikimate pathway, phosphoenolpyruvate + erythrose-4P => chorismate (module M00022, complete in this genome)
Step 1: Phosphoenolpyruvate + D-Erythrose 4-phosphate <=> 2-Dehydro-3-deoxy-D-arabino-heptonate 7-phosphate. Phosphoenolpyruvate + D-Erythrose 4-phosphate + H2O <=> 2-Dehydro-3-deoxy-D-arabino-heptonate 7-phosphate + Orthophosphate (R01826, EC 2.5.1.54). Catalysed by 3-deoxy-7-phosphoheptulonate synthase: Ajs_0002, Ajs_3644.
Step 2: 2-Dehydro-3-deoxy-D-arabino-heptonate 7-phosphate <=> 3-Dehydroquinate. 2-Dehydro-3-deoxy-D-arabino-heptonate 7-phosphate <=> 3-Dehydroquinate + Orthophosphate (R03083, EC 4.2.3.4). Catalysed by 3-dehydroquinate synthase: Ajs_0735.
Step 3: 3-Dehydroquinate <=> 3-Dehydroshikimate. 3-Dehydroquinate <=> 3-Dehydroshikimate + H2O (R03084, EC 4.2.1.10). Catalysed by 3-dehydroquinate dehydratase II: Ajs_1610.
Step 4: 3-Dehydroshikimate <=> Shikimate. Shikimate + NADP+ <=> 3-Dehydroshikimate + NADPH + H+ (R02413, EC 1.1.1.25). Catalysed by shikimate dehydrogenase: Ajs_3656.
Step 5: Shikimate <=> Shikimate 3-phosphate. ATP + Shikimate <=> ADP + Shikimate 3-phosphate (R02412, EC 2.7.1.71). Catalysed by shikimate kinase: Ajs_0150.
Step 6: Shikimate 3-phosphate <=> 5-O-(1-Carboxyvinyl)-3-phosphoshikimate. Phosphoenolpyruvate + Shikimate 3-phosphate <=> Orthophosphate + 5-O-(1-Carboxyvinyl)-3-phosphoshikimate (R03460, EC 2.5.1.19). Catalysed by 3-phosphoshikimate 1-carboxyvinyltransferase: Ajs_2468.
Step 7: 5-O-(1-Carboxyvinyl)-3-phosphoshikimate <=> Chorismate. 5-O-(1-Carboxyvinyl)-3-phosphoshikimate <=> Chorismate + Orthophosphate (R01714, EC 4.2.3.5). Catalysed by chorismate synthase: Ajs_1658.

## UDP-MurNAc biosynthesis, Fru-6P => UDP-MurNAc (module M00995, complete in this genome)
Step 1: D-Fructose 6-phosphate <=> D-Glucosamine 6-phosphate. L-Glutamine + D-Fructose 6-phosphate <=> L-Glutamate + D-Glucosamine 6-phosphate (R00768, EC 2.6.1.16). Catalysed by glutamine---fructose-6-phosphate transaminase (isomerizing): Ajs_0641.
Step 2: D-Glucosamine 6-phosphate <=> alpha-D-Glucosamine 1-phosphate. alpha-D-Glucosamine 1-phosphate <=> D-Glucosamine 6-phosphate (R02060, EC 5.4.2.10). Catalysed by phosphoglucosamine mutase: Ajs_2381.
Step 3: alpha-D-Glucosamine 1-phosphate <=> N-Acetyl-alpha-D-glucosamine 1-phosphate. Acetyl-CoA + alpha-D-Glucosamine 1-phosphate <=> CoA + N-Acetyl-alpha-D-glucosamine 1-phosphate (R05332, EC 2.3.1.157). Catalysed by bifunctional UDP-N-acetylglucosamine pyrophosphorylase / glucosamine-1-phosphate N-acetyltransferase: Ajs_0636.
Step 4: N-Acetyl-alpha-D-glucosamine 1-phosphate <=> UDP-N-acetyl-alpha-D-glucosamine. UTP + N-Acetyl-alpha-D-glucosamine 1-phosphate <=> Diphosphate + UDP-N-acetyl-alpha-D-glucosamine (R00416, EC 2.7.7.23). Catalysed by bifunctional UDP-N-acetylglucosamine pyrophosphorylase / glucosamine-1-phosphate N-acetyltransferase: Ajs_0636.
Step 5: UDP-N-acetyl-alpha-D-glucosamine <=> UDP-N-acetyl-3-(1-carboxyvinyl)-D-glucosamine. Phosphoenolpyruvate + UDP-N-acetyl-alpha-D-glucosamine <=> UDP-N-acetyl-3-(1-carboxyvinyl)-D-glucosamine + Orthophosphate (R00660, EC 2.5.1.7). Catalysed by UDP-N-acetylglucosamine 1-carboxyvinyltransferase: Ajs_0352, Ajs_0758.
Step 6: UDP-N-acetyl-3-(1-carboxyvinyl)-D-glucosamine <=> UDP-N-acetylmuramate. UDP-N-acetylmuramate + NAD+ <=> UDP-N-acetyl-3-(1-carboxyvinyl)-D-glucosamine + NADH + H+ (R03191, EC 1.3.1.98). Catalysed by UDP-N-acetylmuramate dehydrogenase: Ajs_2749. Alternatively: UDP-N-acetylmuramate + NADP+ <=> UDP-N-acetyl-3-(1-carboxyvinyl)-D-glucosamine + NADPH + H+ (R03192, EC 1.3.1.98). Catalysed by UDP-N-acetylmuramate dehydrogenase: Ajs_2749.

## Tryptophan biosynthesis, chorismate => tryptophan (module M00023, complete in this genome)
Step 1: Chorismate <=> Anthranilate. Chorismate + Ammonia <=> Anthranilate + Pyruvate + H2O (R00985, EC 4.1.3.27). Catalysed by anthranilate synthase component I: Ajs_0366; anthranilate synthase component II: Ajs_0368. Alternatively: Chorismate + L-Glutamine <=> Anthranilate + Pyruvate + L-Glutamate (R00986, EC 4.1.3.27). Catalysed by anthranilate synthase component I: Ajs_0366; anthranilate synthase component II: Ajs_0368.
Step 2: Anthranilate <=> N-(5-Phospho-D-ribosyl)anthranilate. N-(5-Phospho-D-ribosyl)anthranilate + Diphosphate <=> Anthranilate + 5-Phospho-alpha-D-ribose 1-diphosphate (R01073, EC 2.4.2.18). Catalysed by anthranilate phosphoribosyltransferase: Ajs_0369.
Step 3: N-(5-Phospho-D-ribosyl)anthranilate <=> 1-(2-Carboxyphenylamino)-1-deoxy-D-ribulose 5-phosphate (R03509, EC 5.3.1.24). Catalysed by phosphoribosylanthranilate isomerase: Ajs_3238.
Step 4: 1-(2-Carboxyphenylamino)-1-deoxy-D-ribulose 5-phosphate <=> Indoleglycerol phosphate. 1-(2-Carboxyphenylamino)-1-deoxy-D-ribulose 5-phosphate <=> Indoleglycerol phosphate + CO2 + H2O (R03508, EC 4.1.1.48). Catalysed by indole-3-glycerol phosphate synthase: Ajs_0370.
Step 5: Indoleglycerol phosphate <=> L-Tryptophan. L-Serine + Indoleglycerol phosphate <=> L-Tryptophan + D-Glyceraldehyde 3-phosphate + H2O (R02722, EC 4.2.1.20). Catalysed by tryptophan synthase alpha chain: Ajs_3240; tryptophan synthase beta chain: Ajs_2001, Ajs_3239.

## Glyoxylate cycle (module M00012, complete in this genome)
Step 1: Acetyl-CoA + Oxaloacetate <=> Citrate. Reaction R00351 (Ajs_2798, Ajs_1635), as in step 1 of module M00009.
Step 2: Citrate <=> cis-Aconitate. Reaction R01325 (Ajs_2787, Ajs_1145), as in step 2 of module M00009.
Step 3: cis-Aconitate <=> Isocitrate. Reaction R01900 (Ajs_2787, Ajs_1145), as in step 2 of module M00009.
Step 4: Isocitrate <=> Glyoxylate. Isocitrate <=> Succinate + Glyoxylate (R00479, EC 4.1.3.1). Catalysed by isocitrate/methylisocitrate lyase: Ajs_2401.
Step 5: Acetyl-CoA + Glyoxylate <=> (S)-Malate. (S)-Malate + CoA <=> Acetyl-CoA + H2O + Glyoxylate (R00472, EC 2.3.3.9). Catalysed by malate synthase: Ajs_0338.
Step 6: (S)-Malate <=> Oxaloacetate. Reaction R00342 (Ajs_2791), as in step 10 of module M00009.

## Threonine biosynthesis, aspartate => homoserine => threonine (module M00018, complete in this genome)
Step 1: L-Aspartate <=> 4-Phospho-L-aspartate. Reaction R00480 (Ajs_1628), as in step 1 of module M00016.
Step 2: 4-Phospho-L-aspartate <=> L-Aspartate 4-semialdehyde. Reaction R02291 (Ajs_3235), as in step 2 of module M00016.
Step 3: L-Aspartate 4-semialdehyde <=> L-Homoserine. L-Homoserine + NAD+ <=> L-Aspartate 4-semialdehyde + NADH + H+ (R01773, EC 1.1.1.3). Catalysed by homoserine dehydrogenase: Ajs_3206, Ajs_4155. Alternatively: L-Homoserine + NADP+ <=> L-Aspartate 4-semialdehyde + NADPH + H+ (R01775, EC 1.1.1.3). Catalysed by homoserine dehydrogenase: Ajs_3206, Ajs_4155.
Step 4: L-Homoserine <=> O-Phospho-L-homoserine. ATP + L-Homoserine <=> ADP + O-Phospho-L-homoserine (R01771, EC 2.7.1.39). Catalysed by homoserine kinase type II: Ajs_3320.
Step 5: O-Phospho-L-homoserine <=> L-Threonine. O-Phospho-L-homoserine + H2O <=> L-Threonine + Orthophosphate (R01466, EC 4.2.3.1). Catalysed by threonine synthase: Ajs_3205.

## Pyrimidine deoxyribonucleotide biosynthesis, UDP => dTTP (module M00938, complete in this genome)
Step 1: UDP <=> dUDP. Reaction R02018 (Ajs_0431, Ajs_3632, Ajs_3633), as in step 7 of module M00053.
Step 2: dUDP <=> dUTP. Reaction R02331 (Ajs_1166), as in step 8 of module M00053.
Step 3: dUTP <=> dUMP. dUTP + H2O <=> dUMP + Diphosphate (R02100, EC 3.6.1.23). Catalysed by dUTP diphosphatase: Ajs_1002.
Step 4: dUMP <=> dTMP. dUMP + 5,10-Methylenetetrahydrofolate <=> Dihydrofolate + dTMP (R02101, EC 2.1.1.45). Catalysed by thymidylate synthase: Ajs_1197.
Step 5: dTMP <=> dTDP. ATP + dTMP <=> ADP + dTDP (R02094, EC 2.7.4.9). Catalysed by dTMP kinase: Ajs_1717.
Step 6: dTDP <=> dTTP. ATP + dTDP <=> ADP + dTTP (R02093, EC 2.7.4.6). Catalysed by nucleoside-diphosphate kinase: Ajs_1166.

## Adenine ribonucleotide degradation, AMP => Urate (module M00958, complete in this genome)
Step 1: AMP <=> IMP. Reaction R00181. No gene is listed for this step.
Step 2: IMP <=> Inosine. IMP + H2O <=> Inosine + Orthophosphate (R01126, EC 3.1.3.5). Catalysed by 5'-nucleotidase: Ajs_0662; 5'/3'-nucleotidase: Ajs_1160; 5'-nucleotidase / UDP-sugar diphosphatase: Ajs_0692.
